One subsystem of ecMouseGEM_batch (ecModels, model), a genome-scale metabolic model of an organism that the file does not name: 110 reactions and 24 genes.

- LacCer pool + UDP-N-acetylglucosamine + 0.0034722 prot_Q8BGY6 → H+ + lc3Cer + UDP in the cytosol. (No1), encoded by B3gnt5.
- lc3Cer + UDP-galactose → pmet_MA-R00860 in the cytosol. (arm), encoded by B3galt1 or B3galt2 or B3galt5.
- 5.4616e-08 prot_O54904 + pmet_MA-R00860 → H+ + lc4Cer + UDP in the cytosol. (No1), encoded by B3galt1.
- CMP-N-acetylneuraminate + lc4Cer → pmet_MA-R00861 in the cytosol. (arm), encoded by St3gal3 or St3gal4.
- pmet_MA-R00861 + 0.00047081 prot_P97325 → 3-isoLM1 + CMP in the cytosol. (No1), encoded by St3gal3.
- 0.00047081 prot_Q91Y74 + pmet_MA-R00861 → 3-isoLM1 + CMP in the cytosol. (No2), encoded by St3gal4.
- GDP-L-fucose + lc4Cer → pmet_MA-R00864 in the cytosol. (arm), encoded by Fut1 or Fut2.
- 0.039683 prot_O09160 + pmet_MA-R00864 → GDP + H+ + IV2Fuc-Lc4Cer in the cytosol. (No1), encoded by Fut1.
- IV2Fuc-Lc4Cer + UDP-N-acetyl-D-galactosamine + 3.655e-05 prot_P38649 → H+ + type I A glycolipid + UDP in the cytosol. (No1), encoded by Abo.
- IV2Fuc-Lc4Cer + UDP-galactose + 5.3419e-05 prot_P38649 → H+ + type I B glycolipid + UDP in the cytosol. (No1), encoded by Abo.
- 0.039683 prot_Q9JL27 + pmet_MA-R00864 → GDP + H+ + IV2Fuc-Lc4Cer in the cytosol. (No2), encoded by Fut2.
- lc4Cer + UDP-galactose + 5.4616e-08 prot_Q8VI38 → G00038 + H+ + UDP in the cytosol. (No1), encoded by Gbgt1.
- G00038 + GDP-L-fucose → pmet_MA-R00866 in the cytosol. (arm), encoded by Fut1 or Fut2.
- 0.039683 prot_O09160 + pmet_MA-R00866 → GDP + H+ + type I B glycolipid in the cytosol. (No1), encoded by Fut1.
- 0.039683 prot_Q9JL27 + pmet_MA-R00866 → GDP + H+ + type I B glycolipid in the cytosol. (No2), encoded by Fut2.
- 5.4616e-08 prot_O54905 + pmet_MA-R00860 → H+ + lc4Cer + UDP in the cytosol. (No2), encoded by B3galt2.
- 5.4616e-08 prot_Q9JI67 + pmet_MA-R00860 → H+ + lc4Cer + UDP in the cytosol. (No3), encoded by B3galt5.
- lc3Cer + UDP-galactose → pmet_MA-R00875 in the cytosol. (arm), encoded by B4galt1 or B4galt2 or B4galt3 or B4galt4.
- 5.4616e-08 prot_P15535 + pmet_MA-R00875 → H+ + paragloboside + UDP in the cytosol. (No1), encoded by B4galt1.
- CMP-N-acetylneuraminate + paragloboside + 0.00047081 prot_Q8VIB3 → CMP + H+ + sialyl-3-paragloboside in the cytosol. (No1), encoded by St3gal6.
- CMP-N-acetylneuraminate + sialyl-3-paragloboside + 0.00047081 prot_Q64687 → 3,8-LD1 + CMP + H+ in the cytosol. (No1), encoded by St8sia1.
- GDP-L-fucose + sialyl-3-paragloboside → pmet_MA-R00878 in the cytosol. (arm), encoded by Fut4 or Fut7 or Fut9.
- 0.039683 prot_Q11127 + pmet_MA-R00878 → GDP + H+ + IV3NeuAc,III3Fuc-nLc4Cer in the cytosol. (No1), encoded by Fut4.
- 0.039683 prot_Q11131 + pmet_MA-R00878 → GDP + H+ + IV3NeuAc,III3Fuc-nLc4Cer in the cytosol. (No2), encoded by Fut7.
- 0.039683 prot_O88819 + pmet_MA-R00878 → GDP + H+ + IV3NeuAc,III3Fuc-nLc4Cer in the cytosol. (No3), encoded by Fut9.
- paragloboside + UDP-galactose + 5.4616e-08 prot_Q8VI38 → H+ + nLc5Cer(G00051) + UDP in the cytosol. (No1), encoded by Gbgt1.
- GDP-L-fucose + nLc5Cer(G00051) → pmet_MA-R00880 in the cytosol. (arm), encoded by Fut1 or Fut2.
- 0.039683 prot_O09160 + pmet_MA-R00880 → GDP + H+ + type II B antigen in the cytosol. (No1), encoded by Fut1.
- 0.039683 prot_Q9JL27 + pmet_MA-R00880 → GDP + H+ + type II B antigen in the cytosol. (No2), encoded by Fut2.
- GDP-L-fucose + paragloboside → pmet_MA-R00883 in the cytosol. (arm), encoded by Fut1 or Fut2.
- 0.039683 prot_O09160 + pmet_MA-R00883 → GDP + H+ + IV2Fuc-nLc4Cer in the cytosol. (No1), encoded by Fut1.
- IV2Fuc-nLc4Cer + UDP-galactose + 5.3419e-05 prot_P38649 → H+ + type II B antigen + UDP in the cytosol. (No1), encoded by Abo.
- GDP-L-fucose + IV2Fuc-nLc4Cer → pmet_MA-R00882 in the cytosol. (arm), encoded by Fut4 or Fut7 or Fut9.
- 0.039683 prot_Q11127 + pmet_MA-R00882 → GDP + H+ + III3,IV2Fuc-nLc4Cer in the cytosol. (No1), encoded by Fut4.
- 0.039683 prot_Q11131 + pmet_MA-R00882 → GDP + H+ + III3,IV2Fuc-nLc4Cer in the cytosol. (No2), encoded by Fut7.
- 0.039683 prot_O88819 + pmet_MA-R00882 → GDP + H+ + III3,IV2Fuc-nLc4Cer in the cytosol. (No3), encoded by Fut9.
- IV2Fuc-nLc4Cer + UDP-N-acetyl-D-galactosamine + 3.655e-05 prot_P38649 → H+ + type II A antigen + UDP in the cytosol. (No1), encoded by Abo.
- type II A antigen + UDP-galactose → G00057 + H+ + UDP in the cytosol. MA-R00885 (EC 2.4.1.-), no gene assigned.
- G00057 + GDP-L-fucose → pmet_MA-R00886 in the cytosol. (arm), encoded by Fut1 or Fut2.
- 0.039683 prot_O09160 + pmet_MA-R00886 → GDP + H+ + type III H glycolipid in the cytosol. (No1), encoded by Fut1.
- type III H glycolipid + UDP-N-acetyl-D-galactosamine + 3.655e-05 prot_P38649 → H+ + type III A glycolipid + UDP in the cytosol. (No1), encoded by Abo.
- 0.039683 prot_Q9JL27 + pmet_MA-R00886 → GDP + H+ + type III H glycolipid in the cytosol. (No2), encoded by Fut2.
- 0.039683 prot_Q9JL27 + pmet_MA-R00883 → GDP + H+ + IV2Fuc-nLc4Cer in the cytosol. (No2), encoded by Fut2.
- GDP-L-fucose + paragloboside → pmet_MA-R00888 in the cytosol. (arm), encoded by Fut4 or Fut9.
- 0.039683 prot_Q11127 + pmet_MA-R00888 → GDP + H+ + III3Fuc-nLc4Cer in the cytosol. (No1), encoded by Fut4.
- 0.039683 prot_O88819 + pmet_MA-R00888 → GDP + H+ + III3Fuc-nLc4Cer in the cytosol. (No2), encoded by Fut9.
- paragloboside + UDP-N-acetylglucosamine → pmet_MA-R00889 in the cytosol. (arm), encoded by B3gnt2 or B3gnt3 or B3gnt4 or B4gat1.
- 0.0034722 prot_Q9Z222 + pmet_MA-R00889 → H+ + nLc5Cer + UDP in the cytosol. (No1), encoded by B3gnt2.
- nLc5Cer + UDP-galactose → pmet_MA-R00890 in the cytosol. (arm), encoded by B4galt1 or B4galt2 or B4galt3 or B4galt4.
- 5.4616e-08 prot_P15535 + pmet_MA-R00890 → H+ + nLc6Cer + UDP in the cytosol. (No1), encoded by B4galt1.
- nLc6Cer + UDP-N-acetylglucosamine → pmet_MA-R00891 in the cytosol. (arm), encoded by B3gnt2 or B3gnt3 or B3gnt4 or B4gat1.
- 0.0034722 prot_Q9Z222 + pmet_MA-R00891 → H+ + nLc7Cer + UDP in the cytosol. (No1), encoded by B3gnt2.
- nLc7Cer + UDP-galactose + 5.4616e-08 prot_Q5JCS9 → H+ + nLc8Cer + UDP in the cytosol. (No1), encoded by B3gnt3.
- GDP-L-fucose + nLc8Cer → pmet_MA-R00893 in the cytosol. (arm), encoded by Fut4 or Fut9.
- 0.039683 prot_Q11127 + pmet_MA-R00893 → G00084 + GDP + H+ in the cytosol. (No1), encoded by Fut4.
- G00084 + GDP-L-fucose → pmet_MA-R00894 in the cytosol. (arm), encoded by Fut4 or Fut9.
- 0.039683 prot_Q11127 + pmet_MA-R00894 → G00085 + GDP + H+ in the cytosol. (No1), encoded by Fut4.
- G00085 + GDP-L-fucose → pmet_MA-R00895 in the cytosol. (arm), encoded by Fut4 or Fut9.
- 0.039683 prot_Q11127 + pmet_MA-R00895 → G00086 + GDP + H+ in the cytosol. (No1), encoded by Fut4.
- 0.039683 prot_O88819 + pmet_MA-R00895 → G00086 + GDP + H+ in the cytosol. (No2), encoded by Fut9.
- 0.039683 prot_O88819 + pmet_MA-R00894 → G00085 + GDP + H+ in the cytosol. (No2), encoded by Fut9.
- 0.039683 prot_O88819 + pmet_MA-R00893 → G00084 + GDP + H+ in the cytosol. (No2), encoded by Fut9.
- 0.0034722 prot_Q5JCS9 + pmet_MA-R00891 → H+ + nLc7Cer + UDP in the cytosol. (No2), encoded by B3gnt3.
- 0.0034722 prot_Q1RLK6 + pmet_MA-R00891 → H+ + nLc7Cer + UDP in the cytosol. (No3), encoded by B3gnt4.
- 0.0034722 prot_Q8BWP8 + pmet_MA-R00891 → H+ + nLc7Cer + UDP in the cytosol. (No4), encoded by B4gat1.
- GDP-L-fucose + nLc6Cer → pmet_MA-R00896 in the cytosol. (arm), encoded by Fut4 or Fut9.
- 0.039683 prot_Q11127 + pmet_MA-R00896 → GDP + H+ + V3Fuc-nLc6Cer in the cytosol. (No1), encoded by Fut4.
- GDP-L-fucose + V3Fuc-nLc6Cer → pmet_MA-R00897 in the cytosol. (arm), encoded by Fut4 or Fut9.
- 0.039683 prot_Q11127 + pmet_MA-R00897 → GDP + H+ + V3Fuc,III3Fuc-nLc6Cer in the cytosol. (No1), encoded by Fut4.
- 0.039683 prot_O88819 + pmet_MA-R00897 → GDP + H+ + V3Fuc,III3Fuc-nLc6Cer in the cytosol. (No2), encoded by Fut9.
- 0.039683 prot_O88819 + pmet_MA-R00896 → GDP + H+ + V3Fuc-nLc6Cer in the cytosol. (No2), encoded by Fut9.
- GDP-L-fucose + nLc6Cer → pmet_MA-R00898 in the cytosol. (arm), encoded by Fut1 or Fut2.
- 0.039683 prot_O09160 + pmet_MA-R00898 → GDP + H+ + VI2Fuc-nLc6 in the cytosol. (No1), encoded by Fut1.
- GDP-L-fucose + VI2Fuc-nLc6 → pmet_MA-R00899 in the cytosol. (arm), encoded by Fut4 or Fut9.
- 0.039683 prot_Q11127 + pmet_MA-R00899 → G00081 + GDP + H+ in the cytosol. (No1), encoded by Fut4.
- G00081 + GDP-L-fucose → pmet_MA-R00900 in the cytosol. (arm), encoded by Fut4 or Fut9.
- 0.039683 prot_Q11127 + pmet_MA-R00900 → G00082 + GDP + H+ in the cytosol. (No1), encoded by Fut4.
- 0.039683 prot_O88819 + pmet_MA-R00900 → G00082 + GDP + H+ in the cytosol. (No2), encoded by Fut9.
- 0.039683 prot_O88819 + pmet_MA-R00899 → G00081 + GDP + H+ in the cytosol. (No2), encoded by Fut9.
- UDP-galactose + VI2Fuc-nLc6 + 5.3419e-05 prot_P38649 → G00083 + H+ + UDP in the cytosol. (No1), encoded by Abo.
- UDP-N-acetyl-D-galactosamine + VI2Fuc-nLc6 + 3.655e-05 prot_P38649 → G00072 + H+ + UDP in the cytosol. (No1), encoded by Abo.
- G00072 + UDP-galactose → G00073 + H+ + UDP in the cytosol. MA-R00903 (EC 2.4.1.-), no gene assigned.
- G00073 + GDP-L-fucose → pmet_MA-R00904 in the cytosol. (arm), encoded by Fut1 or Fut2.
- 0.039683 prot_O09160 + pmet_MA-R00904 → G00074 + GDP + H+ in the cytosol. (No1), encoded by Fut1.
- G00074 + UDP-N-acetyl-D-galactosamine + 3.655e-05 prot_P38649 → H+ + type IIIAb + UDP in the cytosol. (No1), encoded by Abo.
- 0.039683 prot_Q9JL27 + pmet_MA-R00904 → G00074 + GDP + H+ in the cytosol. (No2), encoded by Fut2.
- 0.039683 prot_Q9JL27 + pmet_MA-R00898 → GDP + H+ + VI2Fuc-nLc6 in the cytosol. (No2), encoded by Fut2.
- nLc6Cer + UDP-N-acetylglucosamine + 0.0034722 prot_P97402 → G00077 + H+ + UDP in the cytosol. (No1), encoded by Gcnt2.
- G00077 + UDP-galactose → H+ + iso-nLc8Cer + UDP in the cytosol. MA-R00907 (EC 2.4.1.-), no gene assigned.
- GDP-L-fucose + iso-nLc8Cer → pmet_MA-R00908 in the cytosol. (arm), encoded by Fut1 or Fut2.
- 0.039683 prot_O09160 + pmet_MA-R00908 → GDP + H+ + monofucosyllactoisooctaosylceramide in the cytosol. (No1), encoded by Fut1.
- GDP-L-fucose + monofucosyllactoisooctaosylceramide → pmet_MA-R00909 in the cytosol. (arm), encoded by Fut1 or Fut2.
- 0.039683 prot_O09160 + pmet_MA-R00909 → G00079 + GDP + H+ in the cytosol. (No1), encoded by Fut1.
- 0.039683 prot_Q9JL27 + pmet_MA-R00909 → G00079 + GDP + H+ in the cytosol. (No2), encoded by Fut2.
- 0.039683 prot_Q9JL27 + pmet_MA-R00908 → GDP + H+ + monofucosyllactoisooctaosylceramide in the cytosol. (No2), encoded by Fut2.
- CMP-N-acetylneuraminate + nLc6Cer + 0.00047081 prot_Q8VIB3 → CMP + H+ + VI3NeuAc-nLc6Cer in the cytosol. (No1), encoded by St3gal6.
- GDP-L-fucose + nLc6Cer → pmet_MA-R00911 in the cytosol. (arm), encoded by Fut4 or Fut9.
- 0.039683 prot_Q11127 + pmet_MA-R00911 → GDP + H+ + III3Fuc-nLc6Cer in the cytosol. (No1), encoded by Fut4.
- 0.039683 prot_O88819 + pmet_MA-R00911 → GDP + H+ + III3Fuc-nLc6Cer in the cytosol. (No2), encoded by Fut9.
- 5.4616e-08 prot_Q9Z2Y2 + pmet_MA-R00890 → H+ + nLc6Cer + UDP in the cytosol. (No2), encoded by B4galt2.
- 5.4616e-08 prot_Q91YY2 + pmet_MA-R00890 → H+ + nLc6Cer + UDP in the cytosol. (No3), encoded by B4galt3.
- 5.4616e-08 prot_Q9JJ04 + pmet_MA-R00890 → H+ + nLc6Cer + UDP in the cytosol. (No4), encoded by B4galt4.
- 0.0034722 prot_Q5JCS9 + pmet_MA-R00889 → H+ + nLc5Cer + UDP in the cytosol. (No2), encoded by B3gnt3.
- 0.0034722 prot_Q1RLK6 + pmet_MA-R00889 → H+ + nLc5Cer + UDP in the cytosol. (No3), encoded by B3gnt4.
- pmet_MA-R00889 + 0.0034722 prot_Q8BWP8 → H+ + nLc5Cer + UDP in the cytosol. (No4), encoded by B4gat1.
- 5.4616e-08 prot_Q9Z2Y2 + pmet_MA-R00875 → H+ + paragloboside + UDP in the cytosol. (No2), encoded by B4galt2.
- 5.4616e-08 prot_Q91YY2 + pmet_MA-R00875 → H+ + paragloboside + UDP in the cytosol. (No3), encoded by B4galt3.
- 5.4616e-08 prot_Q9JJ04 + pmet_MA-R00875 → H+ + paragloboside + UDP in the cytosol. (No4), encoded by B4galt4.
- sphingosine + UDP-galactose → H+ + psychosine + UDP in the cytosol. MA-R00912 (EC 2.4.1.23), no gene assigned.
- H+ + psychosine + UDP → sphingosine + UDP-galactose in the cytosol. (reversible) (EC 2.4.1.23), no gene assigned.

Genes: B3gnt5, B3galt1, B3galt2, B3galt5, St3gal3, St3gal4, Fut1, Fut2, Gbgt1, Abo, B4galt1, B4galt2, B4galt3, B4galt4, St3gal6, St8sia1, Fut4, Fut7, Fut9, B3gnt2, B3gnt3, B3gnt4, B4gat1, Gcnt2

Subsystem: Glycosphingolipid biosynthesis-lacto and neolacto series